glycolysis III (from glucose) in Bifidobacterium adolescentis
Subsystem of protein (wtscott31/megasphaera-mjr8396c-gem), a genome-scale metabolic model of Bifidobacterium adolescentis. It holds 77 reactions and 9 genes.

1. ATP:D-glucose 6-phosphotransferase (rxn00216_c0), EC 2.7.1.1, 2.7.1.2
   D-Glucose + ATP -> H+ + ADP + D-glucose-6-phosphate  (cytosol)
   Genes: WP_011743321.1
   KEGG R00299; MetaNetX MNXR100612

2. D-glucose-6-phosphate aldose-ketose-isomerase (rxn00558_c0), EC 5.3.1.9
   D-glucose-6-phosphate <-> D-fructose-6-phosphate  (cytosol)
   Genes: WP_026647255.1
   KEGG R00771; MetaNetX MNXR106678

3. ATP:D-fructose-6-phosphate 1-phosphotransferase (rxn00545_c0), EC 2.7.1.11
   ATP + D-fructose-6-phosphate -> H+ + ADP + D-fructose-1,6-bisphosphate  (cytosol)
   KEGG R00756; MetaNetX MNXR106666

4. D-fructose-1,6-bisphosphate D-glyceraldehyde-3-phosphate-lyase (glycerone-phosphate-forming) (rxn00786_c0), EC 4.1.2.13
   D-fructose-1,6-bisphosphate <-> Glycerone-phosphate + Glyceraldehyde3-phosphate  (cytosol)
   Genes: WP_038443792.1
   KEGG R01068; MetaNetX MNXR99459

5. D-glyceraldehyde-3-phosphate aldose-ketose-isomerase (rxn00747_c0), EC 5.3.1.1
   Glyceraldehyde3-phosphate <-> Glycerone-phosphate  (cytosol)
   Genes: WP_003809204.1
   KEGG R01015; MetaNetX MNXR104918

6. Sedoheptulose 1,7-bisphosphate D-glyceraldehyde-3-phosphate-lyase (rxn01334_c0), EC 4.1.2.13
   Sedoheptulose 1,7-bisphosphate <-> D-Erythrose4-phosphate + Glycerone-phosphate  (cytosol)
   Genes: WP_038443792.1
   KEGG R01829; MetaNetX MNXR99461

7. D-Fructose 1-phosphate D-glyceraldehyde-3-phosphate-lyase (rxn01870_c0), EC 4.1.2.13
   D-fructose-1-phosphate <-> Glycerone-phosphate + D-Glyceraldehyde  (cytosol)
   Genes: WP_038443792.1
   KEGG R02568; MetaNetX MNXR99460

8. beta-D-fructose-1,6-bisphosphate D-glyceraldehyde-3-phosphate-lyase (glycerone-phosphate-forming) (rxn15116_c0), EC 4.1.2.13
   1,6-di-O-phosphonato-beta-D-fructofuranose <-> Glycerone-phosphate + Glyceraldehyde3-phosphate  (cytosol)
   Genes: WP_038443792.1

9. D-Glyceraldehyde-3-phosphate:NAD+ oxidoreductase(phosphorylating) (rxn00781_c0), EC 1.2.1.12
   Phosphate + NAD + Glyceraldehyde3-phosphate <-> H+ + NADH + 1,3-Bisphospho-D-glycerate  (cytosol)
   Genes: WP_003810708.1
   KEGG R01061; MetaNetX MNXR100040

10. ATP:3-phospho-D-glycerate 1-phosphotransferase (rxn01100_c0), EC 2.7.2.3
   ATP + 3-Phosphoglycerate <-> ADP + 1,3-Bisphospho-D-glycerate  (cytosol)
   Genes: WP_021913443.1
   KEGG R01512; MetaNetX MNXR102538

11. 3-phospho-D-glycerate 1,2-phosphomutase (rxn01216_c0), EC 5.4.2.11
   H+ + 1,3-Bisphospho-D-glycerate -> DPG  (cytosol)
   Genes: WP_003808215.1
   KEGG R01662; MetaNetX MNXR107112

12. 2,3-bisphospho-D-glycerate 2-phosphohydrolase (rxn01104_c0), EC 5.4.2.11
   H2O + DPG -> Phosphate + 2 H+ + 3-Phosphoglycerate  (cytosol)
   Genes: WP_003808215.1

13. 2-Phospho-D-glycerate 2,3-phosphomutase (rxn01106_c0), EC 5.4.2.11
   2-Phospho-D-glycerate <-> 3-Phosphoglycerate  (cytosol)
   Genes: WP_003808215.1
   KEGG R01518; MetaNetX MNXR102547

14. CTP:D-fructose-6-phosphate 1-phosphotransferase (rxn00554_c0), EC 2.7.1.11
   CTP + D-fructose-6-phosphate -> H+ + CDP + D-fructose-1,6-bisphosphate  (cytosol)
   KEGG R00767; MetaNetX MNXR106674

15. CTP:pyruvate 2-O-phosphotransferase (rxn00411_c0), EC 2.7.1.40
   H+ + Phosphoenolpyruvate + CDP -> Pyruvate + CTP  (cytosol)
   Genes: WP_021913704.1
   KEGG R00572; MetaNetX MNXR103373

16. CTP:Sedoheptulose 7-phosphate 1-phosphotransferase (rxn01346_c0), EC 2.7.1.11
   CTP + Sedoheptulose7-phosphate -> H+ + CDP + Sedoheptulose 1,7-bisphosphate  (cytosol)

17. CTP:D-Tagatose 6-phosphate 1-phosphotransferase (rxn02315_c0), EC 2.7.1.11
   CTP + D-Tagatose 6-phosphate -> H+ + CDP + D-Tagatose 1,6-biphosphate  (cytosol)
   KEGG R03237; MetaNetX MNXR108039

18. CTP:D-fructose-6-phosphate 1-phosphotransferase (rxn15063_c0), EC 2.7.1.11
   CTP + 6-O-phosphonato-beta-D-fructofuranose -> H+ + CDP + 1,6-di-O-phosphonato-beta-D-fructofuranose  (cytosol)

19. UTP:D-fructose-6-phosphate 1-phosphotransferase (rxn00556_c0), EC 2.7.1.11
   UTP + D-fructose-6-phosphate -> H+ + UDP + D-fructose-1,6-bisphosphate  (cytosol)
   KEGG R00769; MetaNetX MNXR106676

20. ITP:D-fructose-6-phosphate 1-phosphotransferase (rxn00557_c0), EC 2.7.1.11
   ITP + D-fructose-6-phosphate -> H+ + IDP + D-fructose-1,6-bisphosphate  (cytosol)
   KEGG R00770; MetaNetX MNXR106677

21. ITP:pyruvate 2-O-phosphotransferase (rxn00517_c0), EC 2.7.1.40
   H+ + Phosphoenolpyruvate + IDP -> Pyruvate + ITP  (cytosol)
   Genes: WP_021913704.1
   KEGG R00724; MetaNetX MNXR103374

22. ITP:D-glucose 6-phosphotransferase (rxn00518_c0), EC 2.7.1.1, 2.7.1.2
   D-Glucose + ITP -> H+ + D-glucose-6-phosphate + IDP  (cytosol)
   Genes: WP_011743321.1
   KEGG R00725; MetaNetX MNXR105324

23. alpha-D-Glucose 6-phosphate ketol-isomerase (rxn01977_c0), EC 5.3.1.9
   D-glucose-6-phosphate <-> beta-D-Glucose 6-phosphate  (cytosol)
   Genes: WP_026647255.1

24. beta-D-Glucose 6-phosphate ketol-isomerase (rxn02380_c0), EC 5.3.1.9
   beta-D-Glucose 6-phosphate <-> D-fructose-6-phosphate  (cytosol)
   Genes: WP_026647255.1

25. ITP:D-fructose 6-phosphotransferase (rxn00635_c0), EC 2.7.1.1, 2.7.1.2
   D-Fructose + ITP -> H+ + IDP + D-fructose-6-phosphate  (cytosol)
   Genes: WP_011743321.1
   KEGG R00876; MetaNetX MNXR106729

26. ITP:D-mannose 6-phosphotransferase (rxn00976_c0), EC 2.7.1.1, 2.7.1.2
   ITP + D-Mannose -> H+ + IDP + D-mannose-6-phosphate  (cytosol)
   Genes: WP_011743321.1
   KEGG R01327; MetaNetX MNXR105328

27. ITP:Sedoheptulose 7-phosphate 1-phosphotransferase (rxn01348_c0), EC 2.7.1.11
   ITP + Sedoheptulose7-phosphate -> H+ + IDP + Sedoheptulose 1,7-bisphosphate  (cytosol)

28. ITP:D-glucosamine 6-phosphotransferase (rxn01442_c0), EC 2.7.1.1, 2.7.1.2
   ITP + GLUM -> H+ + IDP + D-Glucosamine phosphate  (cytosol)
   Genes: WP_011743321.1
   KEGG R01964; MetaNetX MNXR105330

29. ITP:D-hexose 6-phosphotransferase (rxn02043_c0), EC 2.7.1.1, 2.7.1.2
   ITP + D-Hexose -> IDP + D-Hexose 6-phosphate  (cytosol)
   Genes: WP_011743321.1
   KEGG R02849; MetaNetX MNXR107774

30. ITP:D-hexose 6-phosphotransferase (rxn02059_c0), EC 2.7.1.1, 2.7.1.2
   ITP + Sorbitol -> H+ + IDP + Sorbitol 6-phosphate  (cytosol)
   Genes: WP_011743321.1
   KEGG R02867; MetaNetX MNXR107788

31. ITP:D-Tagatose 6-phosphate 1-phosphotransferase (rxn02317_c0), EC 2.7.1.11
   ITP + D-Tagatose 6-phosphate -> H+ + IDP + D-Tagatose 1,6-biphosphate  (cytosol)
   KEGG R03239; MetaNetX MNXR108041

32. ITP:D-glucose 6-phosphotransferase (rxn15058_c0), EC 2.7.1.1, 2.7.1.2
   ITP + ALPHA-D-GLUCOSE -> H+ + IDP + 6-O-phosphonato-alpha-D-glucopyranose  (cytosol)
   Genes: WP_011743321.1

33. alpha-D-Glucose 6-phosphate ketol-isomerase (rxn15364_c0), EC 5.3.1.9
   6-O-phosphonato-alpha-D-glucopyranose <-> 6-O-phosphonato-beta-D-fructofuranose  (cytosol)
   Genes: WP_026647255.1

34. UTP:D-fructose-6-phosphate 1-phosphotransferase (rxn15065_c0), EC 2.7.1.11
   UTP + 6-O-phosphonato-beta-D-fructofuranose -> H+ + UDP + 1,6-di-O-phosphonato-beta-D-fructofuranose  (cytosol)

35. ITP:D-fructose-6-phosphate 1-phosphotransferase (rxn15066_c0), EC 2.7.1.11
   ITP + 6-O-phosphonato-beta-D-fructofuranose -> H+ + IDP + 1,6-di-O-phosphonato-beta-D-fructofuranose  (cytosol)

36. ATP:D-fructose-6-phosphate 1-phosphotransferase (rxn15493_c0), EC 2.7.1.11
   ATP + 6-O-phosphonato-beta-D-fructofuranose -> H+ + ADP + 1,6-di-O-phosphonato-beta-D-fructofuranose  (cytosol)

37. ITP:D-glucose 6-phosphotransferase (rxn15059_c0), EC 2.7.1.1, 2.7.1.2
   beta-D-Glucose + ITP -> H+ + IDP + beta-D-Glucose 6-phosphate  (cytosol)
   Genes: WP_011743321.1

38. ITP:D-fructose 6-phosphotransferase (rxn15084_c0), EC 2.7.1.1, 2.7.1.2
   D-Fructose + ITP -> H+ + IDP + 6-O-phosphonato-beta-D-fructofuranose  (cytosol)
   Genes: WP_011743321.1

39. ITP:D-mannose 6-phosphotransferase (rxn15175_c0), EC 2.7.1.1, 2.7.1.2
   ITP + ALPHA-D-MANNOSE -> H+ + IDP + D-mannose-6-phosphate  (cytosol)
   Genes: WP_011743321.1

40. ITP:D-mannose 6-phosphotransferase (rxn15176_c0), EC 2.7.1.1, 2.7.1.2
   ITP + beta-D-Mannose -> H+ + IDP + D-mannose-6-phosphate  (cytosol)
   Genes: WP_011743321.1

41. ITP:D-glucosamine 6-phosphotransferase (rxn15287_c0), EC 2.7.1.1, 2.7.1.2
   ITP + beta-D-Glucosamine -> H+ + IDP + D-Glucosamine phosphate  (cytosol)
   Genes: WP_011743321.1

42. 2-phospho-D-glycerate hydro-lyase (phosphoenolpyruvate-forming) (rxn00459_c0), EC 4.2.1.11
   2-Phospho-D-glycerate <-> H2O + Phosphoenolpyruvate  (cytosol)
   Genes: WP_003808948.1
   KEGG R00658; MetaNetX MNXR97932

43. ATP:pyruvate 2-O-phosphotransferase (rxn00148_c0), EC 2.7.1.40
   H+ + ADP + Phosphoenolpyruvate -> Pyruvate + ATP  (cytosol)
   Genes: WP_021913704.1
   KEGG R00200; MetaNetX MNXR103371

44. GTP:pyruvate 2-O-phosphotransferase (rxn00304_c0), EC 2.7.1.40
   H+ + Phosphoenolpyruvate + GDP -> Pyruvate + GTP  (cytosol)
   Genes: WP_021913704.1
   KEGG R00430; MetaNetX MNXR100460

45. UTP:pyruvate 2-O-phosphotransferase (rxn00460_c0), EC 2.7.1.40
   H+ + UDP + Phosphoenolpyruvate -> Pyruvate + UTP  (cytosol)
   Genes: WP_021913704.1
   KEGG R00659; MetaNetX MNXR103372

46. UTP:Sedoheptulose 7-phosphate 1-phosphotransferase (rxn01347_c0), EC 2.7.1.11
   UTP + Sedoheptulose7-phosphate -> H+ + UDP + Sedoheptulose 1,7-bisphosphate  (cytosol)

47. UTP:D-Tagatose 6-phosphate 1-phosphotransferase (rxn02316_c0), EC 2.7.1.11
   UTP + D-Tagatose 6-phosphate -> H+ + UDP + D-Tagatose 1,6-biphosphate  (cytosol)
   KEGG R03238; MetaNetX MNXR108040

48. dATP:pyruvate 2-O-phosphotransferase (rxn00840_c0), EC 2.7.1.40
   H+ + Phosphoenolpyruvate + dADP -> Pyruvate + dATP  (cytosol)
   Genes: WP_021913704.1
   KEGG R01138; MetaNetX MNXR97145

49. dATP:D-glucose 6-phosphotransferase (rxn00841_c0), EC 2.7.1.1, 2.7.1.2
   D-Glucose + dATP -> H+ + D-glucose-6-phosphate + dADP  (cytosol)
   Genes: WP_011743321.1
   KEGG R01139; MetaNetX MNXR105325

50. dATP:D-fructose 6-phosphotransferase (rxn00842_c0), EC 2.7.1.1, 2.7.1.2
   D-Fructose + dATP -> H+ + D-fructose-6-phosphate + dADP  (cytosol)
   Genes: WP_011743321.1
   KEGG R01140; MetaNetX MNXR106836

51. dATP:D-mannose 6-phosphotransferase (rxn00978_c0), EC 2.7.1.1, 2.7.1.2
   dATP + D-Mannose -> H+ + dADP + D-mannose-6-phosphate  (cytosol)
   Genes: WP_011743321.1
   KEGG R01330; MetaNetX MNXR105329

52. dATP:D-glucosamine 6-phosphotransferase (rxn01443_c0), EC 2.7.1.1, 2.7.1.2
   dATP + GLUM -> H+ + D-Glucosamine phosphate + dADP  (cytosol)
   Genes: WP_011743321.1
   KEGG R01965; MetaNetX MNXR105331

53. dATP:D-hexose 6-phosphotransferase (rxn02044_c0), EC 2.7.1.1, 2.7.1.2
   dATP + D-Hexose -> dADP + D-Hexose 6-phosphate  (cytosol)
   Genes: WP_011743321.1
   KEGG R02850; MetaNetX MNXR107775

54. dATP:D-hexose 6-phosphotransferase (rxn02060_c0), EC 2.7.1.1, 2.7.1.2
   Sorbitol + dATP -> H+ + dADP + Sorbitol 6-phosphate  (cytosol)
   Genes: WP_011743321.1
   KEGG R02868; MetaNetX MNXR107789

55. dATP:D-glucose 6-phosphotransferase (rxn15148_c0), EC 2.7.1.1, 2.7.1.2
   dATP + ALPHA-D-GLUCOSE -> H+ + dADP + 6-O-phosphonato-alpha-D-glucopyranose  (cytosol)
   Genes: WP_011743321.1

56. dATP:D-glucose 6-phosphotransferase (rxn15149_c0), EC 2.7.1.1, 2.7.1.2
   beta-D-Glucose + dATP -> H+ + dADP + beta-D-Glucose 6-phosphate  (cytosol)
   Genes: WP_011743321.1

57. dATP:D-fructose 6-phosphotransferase (rxn15150_c0), EC 2.7.1.1, 2.7.1.2
   D-Fructose + dATP -> H+ + dADP + 6-O-phosphonato-beta-D-fructofuranose  (cytosol)
   Genes: WP_011743321.1

58. dATP:D-mannose 6-phosphotransferase (rxn15180_c0), EC 2.7.1.1, 2.7.1.2
   dATP + ALPHA-D-MANNOSE -> H+ + dADP + D-mannose-6-phosphate  (cytosol)
   Genes: WP_011743321.1

59. dATP:D-mannose 6-phosphotransferase (rxn15181_c0), EC 2.7.1.1, 2.7.1.2
   dATP + beta-D-Mannose -> H+ + dADP + D-mannose-6-phosphate  (cytosol)
   Genes: WP_011743321.1

60. dATP:D-glucosamine 6-phosphotransferase (rxn15288_c0), EC 2.7.1.1, 2.7.1.2
   dATP + beta-D-Glucosamine -> H+ + D-Glucosamine phosphate + dADP  (cytosol)
   Genes: WP_011743321.1

61. dGTP:pyruvate 2-O-phosphotransferase (rxn01354_c0), EC 2.7.1.40
   H+ + Phosphoenolpyruvate + dGDP -> Pyruvate + dGTP  (cytosol)
   Genes: WP_021913704.1
   KEGG R01858; MetaNetX MNXR95613

62. NTP:pyruvate O2-phosphotransferase (rxn01667_c0), EC 2.7.1.40
   H+ + Phosphoenolpyruvate + NDP -> Pyruvate + NTP  (cytosol)
   Genes: WP_021913704.1
   KEGG R02320; MetaNetX MNXR107441

63. ATP:D-fructose 6-phosphotransferase (rxn00547_c0), EC 2.7.1.1, 2.7.1.2
   ATP + D-Fructose -> H+ + ADP + D-fructose-6-phosphate  (cytosol)
   Genes: WP_011743321.1
   KEGG R00760; MetaNetX MNXR106668

64. ATP:D-mannose 6-phosphotransferase (rxn00975_c0), EC 2.7.1.1, 2.7.1.2
   ATP + D-Mannose -> H+ + ADP + D-mannose-6-phosphate  (cytosol)
   Genes: WP_011743321.1
   KEGG R01326; MetaNetX MNXR95795

65. ATP:beta-D-glucose 6-phosphotransferase (rxn01169_c0), EC 2.7.1.1, 2.7.1.2
   beta-D-Glucose + ATP -> H+ + ADP + beta-D-Glucose 6-phosphate  (cytosol)
   Genes: WP_011743321.1
   KEGG R01600; MetaNetX MNXR107081

66. ATP:Sedoheptulose 7-phosphate 1-phosphotransferase (rxn01343_c0), EC 2.7.1.11
   ATP + Sedoheptulose7-phosphate -> H+ + ADP + Sedoheptulose 1,7-bisphosphate  (cytosol)
   KEGG R01843; MetaNetX MNXR102510

67. ATP:D-glucosamine 6-phosphotransferase (rxn01439_c0), EC 2.7.1.1, 2.7.1.2
   ATP + GLUM -> H+ + ADP + D-Glucosamine phosphate  (cytosol)
   Genes: WP_011743321.1
   KEGG R01961; MetaNetX MNXR100613

68. ATP:D-hexose 6-phosphotransferase (rxn02042_c0), EC 2.7.1.1, 2.7.1.2
   ATP + D-Hexose -> ADP + D-Hexose 6-phosphate  (cytosol)
   Genes: WP_011743321.1
   KEGG R02848; MetaNetX MNXR107773

69. ATP:D-hexose 6-phosphotransferase (rxn02057_c0), EC 2.7.1.1, 2.7.1.2
   ATP + Sorbitol -> H+ + ADP + Sorbitol 6-phosphate  (cytosol)
   Genes: WP_011743321.1
   KEGG R02865; MetaNetX MNXR107786

70. ATP:D-tagatose-6-phosphate 1-phosphotransferase (rxn02314_c0), EC 2.7.1.11
   ATP + D-Tagatose 6-phosphate -> H+ + ADP + D-Tagatose 1,6-biphosphate  (cytosol)
   KEGG R03236; MetaNetX MNXR102509

71. 3-Phospho-D-erythronate hydro-lyase (rxn02936_c0), EC 4.2.1.11
   3-Phospho-D-erythronate <-> H2O + Phosphoenol-4-deoxy-3-tetrulosonate  (cytosol)
   Genes: WP_003808948.1
   KEGG R04206; MetaNetX MNXR108733

72. ATP:D-fructose 6-phosphotransferase (rxn15081_c0), EC 2.7.1.1, 2.7.1.2
   ATP + D-Fructose -> H+ + ADP + 6-O-phosphonato-beta-D-fructofuranose  (cytosol)
   Genes: WP_011743321.1

73. ATP:D-mannose 6-phosphotransferase (rxn15173_c0), EC 2.7.1.1, 2.7.1.2
   ATP + ALPHA-D-MANNOSE -> H+ + ADP + D-mannose-6-phosphate  (cytosol)
   Genes: WP_011743321.1

74. ATP:D-mannose 6-phosphotransferase (rxn15174_c0), EC 2.7.1.1, 2.7.1.2
   ATP + beta-D-Mannose -> H+ + ADP + D-mannose-6-phosphate  (cytosol)
   Genes: WP_011743321.1

75. ATP:alpha-D-glucose 6-phosphotransferase (rxn15249_c0), EC 2.7.1.1, 2.7.1.2
   ATP + ALPHA-D-GLUCOSE -> H+ + ADP + 6-O-phosphonato-alpha-D-glucopyranose  (cytosol)
   Genes: WP_011743321.1

76. ATP:D-glucosamine 6-phosphotransferase (rxn15284_c0), EC 2.7.1.1, 2.7.1.2
   ATP + beta-D-Glucosamine -> H+ + ADP + D-Glucosamine phosphate  (cytosol)
   Genes: WP_011743321.1

77. ATP:D-fructose 6-phosphotransferase (rxn15435_c0), EC 2.7.1.1, 2.7.1.2
   ATP + FRUCTOSE -> H+ + ADP + 6-O-phosphonato-beta-D-fructofuranose  (cytosol)
   Genes: WP_011743321.1